Pyruvate metabolism in Marivirga tractuosa DSM 4126
Subsystem of KBase model GCF_000183425.1, a genome-scale metabolic model of Marivirga tractuosa DSM 4126. It holds 6 reactions and 6 genes.
The model file names no subsystems; reactions are grouped by the subsystem or pathway that their identifiers have in BiGG, VMH, KEGG or MetaCyc, so a group may be only a fragment of its pathway.

1. phosphate:oxaloacetate carboxy-lyase (adding phosphate;phosphoenolpyruvate-forming), EC 4.1.1.31
   Phosphate + Oxaloacetate + H+ <-> H2O + CO2 + Phosphoenolpyruvate  (cytosol)
   Genes: FTRAC_RS16385

2. (S)-lactaldehyde:NAD+ oxidoreductase, EC 1.2.1.-, 1.2.1.21, 1.2.1.22
   H2O + NAD + L-Lactaldehyde <-> NADH + 2 H+ + L-Lactate  (cytosol)
   Genes: FTRAC_RS12210

3. (R)-S-Lactoylglutathione hydrolase, EC 3.1.2.6
   H2O + (R)-S-Lactoylglutathione -> GSH + H+ + D-Lactate  (cytosol)
   Genes: FTRAC_RS08740

4. (R)-S-Lactoylglutathione methylglyoxal-lyase (isomerizing), EC 4.4.1.5
   (R)-S-Lactoylglutathione <-> GSH + 2-Oxopropanal  (cytosol)
   Genes: FTRAC_RS13745

5. acetyl-CoA:glyoxylate C-acetyltransferase (thioester-hydrolysing, carboxymethyl-forming), EC 2.3.3.9, 4.1.3.2
   H2O + Acetyl-CoA + Glyoxalate -> CoA + H+ + L-Malate  (cytosol)
   Genes: FTRAC_RS18255

6. (S)-Malate:NADP+ oxidoreductase(oxaloacetate-decarboxylating), EC 1.1.1.40
   NADP + L-Malate -> NADPH + CO2 + Pyruvate  (cytosol)
   Genes: FTRAC_RS16670